Lactobacillus plantarum WCFS1 SEED model (ModelSEED/ProjectNotebooks): Thiamin biosynthesis
Organism: Lactiplantibacillus plantarum WCFS1
5 reactions and 4 genes.

reaction | equation | compartment | EC | gene rule | PMID
ATP:thiamin pyrophosphotransferase | ATP + Thiamin ⇌ AMP + TPP | cytosol | 2.7.6.2 | peg.1348 | -
ATP:4-methyl-5-(2-hydroxyethyl)-thiazole 2-phosphotransferase | ATP + 4-Methyl-5--2-hydroxyethyl-thiazole ⇌ ADP + 4-Methyl-5--2-phosphoethyl-thiazole | cytosol | 2.7.1.50 | peg.88 | -
2-Methyl-4-amino-5-hydroxymethylpyrimidine-diphosphate:4-methyl-5- | H+ + 4-Methyl-5--2-phosphoethyl-thiazole + 4-Amino-2-methyl-5-diphosphomethylpyrimidine ⇌ PPi + Thiamine phosphate | cytosol | 2.5.1.3 | peg.90 | -
ATP:4-amino-5-hydroxymethyl-2-methylpyrimidine 5-phosphotransferase | ATP + Toxopyrimidine ⇌ ADP + 4-Amino-5-phosphomethyl-2-methylpyrimidine | cytosol | 2.7.1.49 | peg.89 | -
ATP:4-amino-2-methyl-5-phosphomethylpyrimidine phosphotransferase | ATP + 4-Amino-5-phosphomethyl-2-methylpyrimidine ⇌ ADP + 4-Amino-2-methyl-5-diphosphomethylpyrimidine | cytosol | 2.7.4.7 | peg.89 | -

Genes: peg.1348, peg.90, peg.88, peg.89